putrescine degradation I in an organism or community that the file does not name
Subsystem of Fischerella-sp-NIES-3754 (paromita98/RECONSTRUCTION-OF-GENOME-SCALE-METABOLIC-MODEL), a genome-scale metabolic model of an organism or community that the file does not name. It holds 5 reactions and 8 genes.

1. 3-aminopropanal:NAD+ oxidoreductase (rxn00653_c0), EC 1.2.1.3, 1.1.1.70
   2 H+ + NADH + beta-Alanine <=> H2O + NAD + 3-Aminopropanal  (cytosol)
   Genes: NZ_AP017305_1_109127_107772 or NZ_AP017305_1_1502088_1500733 or NZ_AP017305_1_2874649_2876100 or NZ_AP017305_1_5547849_5546341 or NZ_AP017305_1_5583298_5581862
   KEGG R00904; MetaNetX MNXR95748

2. putrescine:2-oxoglutarate aminotransferase (rxn00856_c0), EC 2.6.1.82
   2-Oxoglutarate + Putrescine => L-Glutamate + 4-Aminobutanal  (cytosol)
   Genes: NZ_AP017305_1_2373248_2374369 or NZ_AP017305_1_2842657_2843817
   KEGG R01155; MetaNetX MNXR103337

3. 4-aminobutanal:NAD+ 1-oxidoreductase (rxn01851_c0), EC 1.2.1.3, 1.1.1.70
   H2O + NAD + 4-Aminobutanal => 2 H+ + NADH + GABA  (cytosol)
   Genes: NZ_AP017305_1_109127_107772 or NZ_AP017305_1_1502088_1500733 or NZ_AP017305_1_2874649_2876100 or NZ_AP017305_1_5547849_5546341 or NZ_AP017305_1_5583304_5581871
   KEGG R02549; MetaNetX MNXR95191

4. rxn05118 (rxn05118_c0), EC 2.6.1.82
   4-Aminobutanal <=> H2O + 1-Pyrroline  (cytosol)
   Genes: NZ_AP017305_1_2373248_2374369 or NZ_AP017305_1_2842657_2843817
   KEGG R07408; MetaNetX MNXR103470

5. 1-pyrroline dehydrogenase (rxn13788_c0), EC 1.2.1.19, 1.5.1.35
   2 H2O + NAD + 1-Pyrroline => 2 H+ + NADH + GABA  (cytosol)
   MetaNetX MNXR114986

Genes: NZ_AP017305_1_109127_107772, NZ_AP017305_1_1502088_1500733, NZ_AP017305_1_2874649_2876100, NZ_AP017305_1_5547849_5546341, NZ_AP017305_1_5583298_5581862, NZ_AP017305_1_2373248_2374369, NZ_AP017305_1_2842657_2843817, NZ_AP017305_1_5583304_5581871